One subsystem of Path2Models BMID000000142208, a genome-scale metabolic model of Streptococcus suis SC070731: 24 reactions and 11 genes.
The model assigns no subsystems; reactions are grouped by the KEGG pathway of their KEGG reaction, so a group may be only a fragment of its pathway. Arrows are two-way because the pipeline did not curate directions.

1. R03898, EC 4.2.1.35
   H2O + citraconate(2-) <=> D-erythro-3-methylmalate(2-)  (intracellular)
   Genes: NJAUSS_1791 or NJAUSS_1792
   KEGG R03898

2. (2R,3S)-3-methylmalate:NAD+ oxidoreductase, EC 1.1.1.85, 1.1.1.n5
   NADH(2-) + CO(2) + 2-oxobutanoate <=> D-erythro-3-methylmalate(2-) + NAD(+)  (intracellular)
   Genes: NJAUSS_1793
   KEGG R00994

3. 3-Isopropylmalate:NAD+ oxidoreductase, EC 1.1.1.85
   H(+) + NADH(2-) + (2S)-2-isopropyl-3-oxosuccinate(2-) <=> NAD(+) + (2R,3S)-3-isopropylmalate(2-)  (intracellular)
   Genes: NJAUSS_1793
   KEGG R04426

4. 3-Isopropylmalate hydro-lyase, EC 4.2.1.33
   (2R,3S)-3-isopropylmalate(2-) <=> 2-isopropylmaleate(2-) + H2O  (intracellular)
   Genes: NJAUSS_1791 or NJAUSS_1792
   KEGG R04001

5. 2-Isopropylmalate hydro-lyase, EC 4.2.1.33
   (2S)-2-isopropylmalate(2-) <=> 2-isopropylmaleate(2-) + H2O  (intracellular)
   Genes: NJAUSS_1791 or NJAUSS_1792
   KEGG R03968

6. L-leucine:NAD+ oxidoreductase (deaminating), EC 1.4.1.9
   H(+) + NADH(2-) + NH4(+) + 4-methyl-2-oxopentanoate <=> L-leucine zwitterion + H2O + NAD(+)  (intracellular)
   Genes: NJAUSS_0814
   KEGG R01088

7. L-Leucine:2-oxoglutarate aminotransferase, EC 2.6.1.42, 2.6.1.6, 2.6.1.67
   4-methyl-2-oxopentanoate + L-glutamate <=> L-leucine zwitterion + 2-oxoglutarate  (intracellular)
   Genes: NJAUSS_0814
   KEGG R01090

8. L-Valine:2-oxoglutarate aminotransferase, EC 2.6.1.42, 2.6.1.6
   3-methyl-2-oxobutanoate + L-glutamate <=> L-valine zwitterion + 2-oxoglutarate  (intracellular)
   Genes: NJAUSS_0814 or NJAUSS_0332
   KEGG R01214

9. L-Isoleucine:2-oxoglutarate aminotransferase, EC 2.6.1.42, 2.6.1.67
   2-oxoglutarate + L-isoleucine zwitterion <=> (S)-3-methyl-2-oxovalerate + L-glutamate  (intracellular)
   Genes: NJAUSS_0814
   KEGG R02199

10. (R)-2,3-Dihydroxy-3-methylpentanoate hydro-lyase, EC 4.2.1.9
   H2O + (S)-3-methyl-2-oxovalerate <=> (2R,3R)-2,3-dihydroxy-3-methylpentanoate  (intracellular)
   Genes: NJAUSS_1743
   KEGG R05070

11. (R)-2,3-Dihydroxy-3-methylpentanoate:NADP+ oxidoreductase (isomerizing), EC 1.1.1.86
   H(+) + (R)-3-hydroxy-3-methyl-2-oxopentanoate + NADPH <=> (2R,3R)-2,3-dihydroxy-3-methylpentanoate + NADP(+)  (intracellular)
   Genes: NJAUSS_1738
   KEGG R05068

12. (R)-2,3-Dihydroxy-3-methylbutanoate:NADP+ oxidoreductase (isomerizing), EC 1.1.1.86
   H(+) + 3-hydroxy-3-methyl-2-oxobutanoate + NADPH <=> NADP(+) + 2,3-dihydroxy-3-methylbutanoate  (intracellular)
   Genes: NJAUSS_1738
   KEGG R04440

13. 2,3-Dihydroxy-3-methylbutanoate hydro-lyase, EC 4.2.1.9
   2,3-dihydroxy-3-methylbutanoate <=> H2O + 3-methyl-2-oxobutanoate  (intracellular)
   Genes: NJAUSS_1743
   KEGG R01209, R04441

14. acetyl-CoA:3-methyl-2-oxobutanoate C-acetyltransferase (thioester-hydrolysing, carboxymethyl-forming), EC 2.3.3.13, 4.1.3.12
   H2O + acetyl-CoA(4-) + 3-methyl-2-oxobutanoate <=> H(+) + CoA + (2S)-2-isopropylmalate(2-)  (intracellular)
   Genes: NJAUSS_1794
   KEGG R01213

15. L-Valine:pyruvate aminotransferase, EC 2.6.1.66
   3-methyl-2-oxobutanoate + L-alanine zwitterion <=> L-valine zwitterion + pyruvate  (intracellular)
   Genes: NJAUSS_0332 or NJAUSS_0814
   KEGG R01215

16. pyruvate:2-oxobutanoate acetaldehydetransferase (decarboxylating), EC 2.2.1.6, 4.1.3.18
   H(+) + 2-oxobutanoate + pyruvate <=> (S)-2-hydroxy-2-ethyl-3-oxobutanoate + CO(2)  (intracellular)
   Genes: NJAUSS_1739 or NJAUSS_1740
   KEGG R08648

17. (S)-2-Aceto-2-hydroxybutanoate:NADP+ oxidoreductase (isomerizing), EC 1.1.1.86, 5.4.99.3
   (S)-2-hydroxy-2-ethyl-3-oxobutanoate <=> (R)-3-hydroxy-3-methyl-2-oxopentanoate  (intracellular)
   Genes: NJAUSS_1738
   KEGG R05069

18. pyruvate:pyruvate acetaldehydetransferase (decarboxylating), EC 2.2.1.6, 4.1.3.18
   H(+) + 2 pyruvate <=> CO(2) + 2-acetyllactate  (intracellular)
   Genes: NJAUSS_1739 or NJAUSS_1740
   KEGG R00006, R00226

19. 2-Acetolactate methylmutase, EC 1.1.1.86, 5.4.99.3
   3-hydroxy-3-methyl-2-oxobutanoate <=> 2-acetyllactate  (intracellular)
   Genes: NJAUSS_1738
   KEGG R03052, R05071

20. R01652, EC 1.1.1.85
   H(+) + (2S)-2-isopropyl-3-oxosuccinate(2-) <=> CO(2) + 4-methyl-2-oxopentanoate  (intracellular)
   Genes: NJAUSS_1793
   KEGG R01652

21. L-Valine:NAD+ oxidoreductase(deaminating), EC 1.4.1.23, 1.4.1.9
   H(+) + NADH(2-) + NH4(+) + 3-methyl-2-oxobutanoate <=> L-valine zwitterion + H2O + NAD(+)  (intracellular)
   Genes: NJAUSS_0332 or NJAUSS_0814
   KEGG R01434

22. L-Isoleucine:NAD+ oxidoreductase(deaminating), EC 1.4.1.9
   H2O + L-isoleucine zwitterion + NAD(+) <=> H(+) + NADH(2-) + NH4(+) + (S)-3-methyl-2-oxovalerate  (intracellular)
   Genes: NJAUSS_0814
   KEGG R02196

23. L-threonine ammonia-lyase (2-oxobutanoate-forming), EC 4.3.1.19
   NH4(+) + 2-oxobutanoate <=> L-threonine zwitterion  (intracellular)
   Genes: NJAUSS_1737
   KEGG R00996

24. (R)-2-Methylmalate hydro-lyase, EC 4.2.1.35
   H2O + citraconate(2-) <=> D-citramalate(2-)  (intracellular)
   Genes: NJAUSS_1791 or NJAUSS_1792
   KEGG R03896

Genes: NJAUSS_1737, NJAUSS_0814, NJAUSS_0332, NJAUSS_1791, NJAUSS_1792, NJAUSS_1793, NJAUSS_1738, NJAUSS_1794, NJAUSS_1743, NJAUSS_1739, NJAUSS_1740

Subsystem: Valine, leucine and isoleucine biosynthesis